AGORA2 Staphylococcus aureus subsp aureus TCH130: Pyrimidine catabolism
Organism: Staphylococcus aureus subsp aureus TCH130
10 reactions and 4 genes.

1. DCMP Deaminase (DCMPDA), EC 3.5.4.12
   dCMP + H2O + H+ <=> dUMP + Ammonium  (cytosol)
   Genes: HMPREF0774_RS07750

2. 5-Nucleotidase (dUMP) (NTD1), EC 3.1.3.5, 3.1.3.89
   dUMP + H2O => Deoxyuridine + phosphate  (cytosol)
   Genes: HMPREF0774_RS04635

3. 5-Nucleotidase (UMP) (NTD2), EC 3.1.3.5
   H2O + UMP => phosphate + Uridine  (cytosol)
   Genes: HMPREF0774_RS04635

4. Pyrimidine-Nucleoside Phosphorylase (Uracil) (PYNP2r), EC 2.4.2.2, 2.4.2.3
   phosphate + Uridine <=> alpha-D-Ribose 1-phosphate + uracil  (cytosol)
   Genes: HMPREF0774_RS13450

5. pyrimidine nucleoside phosphorylase cytosine (PYNP1r), EC 2.4.2.2
   cytosine + alpha-D-Ribose 1-phosphate <=> Cytidine + phosphate  (cytosol)
   Genes: HMPREF0774_RS13450

6. Cytidine Deaminase (CYTD), EC 3.5.4.5
   Cytidine + H2O + H+ => Ammonium + Uridine  (cytosol)
   Genes: HMPREF0774_RS07845

7. 5-Nucleotidase (dCMP) (NTD3), EC 3.1.3.5, 3.1.3.89
   dCMP + H2O => Deoxycytidine + phosphate  (cytosol)
   Genes: HMPREF0774_RS04635

8. Deoxycytidine Deaminase (DCYTD), EC 3.5.4.5
   Deoxycytidine + H2O + H+ => Deoxyuridine + Ammonium  (cytosol)
   Genes: HMPREF0774_RS07845

9. 5-Nucleotidase (CMP) (NTD4), EC 3.1.3.5, 3.1.3.91
   CMP + H2O => Cytidine + phosphate  (cytosol)
   Genes: HMPREF0774_RS04635

10. 5-Nucleotidase (dTMP) (NTD5), EC 3.1.3.35, 3.1.3.5, 3.1.3.89
   dTMP + H2O => phosphate + Thymidine  (cytosol)
   Genes: HMPREF0774_RS04635

Genes: HMPREF0774_RS07845, HMPREF0774_RS07750, HMPREF0774_RS04635, HMPREF0774_RS13450